Methylglyoxal Metabolism in Escherichia coli str. K-12 substr. MG1655
Subsystem of ReBMSucc (HelgeMonsson/MasterThesis), a genome-scale metabolic model of Escherichia coli str. K-12 substr. MG1655. It holds 9 reactions and 10 genes.
The model file names no subsystems; reactions are grouped by the subsystem or pathway that their identifiers have in BiGG, VMH, KEGG or MetaCyc, so a group may be only a fragment of its pathway.

reaction | equation | compartment | EC | gene rule | PMID
Aminoacetone:oxygen oxidoreductase(deaminating)(flavin-containing) | Aminoacetone + H2O + O2 -> Hydrogen peroxide + Methylglyoxal + Ammonium | cytosol | 1.4.3.21, 1.4.3.4, 1.4.3.6 | - | -
Aldose reductase (methylglyoxal) | H+ + Methylglyoxal + Nicotinamide adenine dinucleotide phosphate - reduced -> Acetol cytosol + Nicotinamide adenine dinucleotide phosphate | cytosol | 1.1.1, 1.1.1.- | dkgA or dkgB or yeaE or gpr | -
Aldose reductase (methylglyoxal) (nadh) | H+ + Methylglyoxal + Nicotinamide adenine dinucleotide - reduced -> Acetol cytosol + Nicotinamide adenine dinucleotide | cytosol | - | ydjG | -
Glyoxalase III | H2O + Methylglyoxal -> H+ + D-Lactate | cytosol | 4.2.1.130 | hchA | -
D-Lactaldehyde:NAD+ 1-oxidoreductase | H+ + Methylglyoxal + Nicotinamide adenine dinucleotide - reduced -> D-Lactaldehyde + Nicotinamide adenine dinucleotide | cytosol | 1.1.1.78, 1.1.1.79 | gldA | -
L-Lactaldehyde:NADP+ 1-oxidoreductase | H+ + Methylglyoxal + Nicotinamide adenine dinucleotide phosphate - reduced -> L-Lactaldehyde + Nicotinamide adenine dinucleotide phosphate | cytosol | 1.1.1.283, 1.2.1.49 | - | -
Lactoylglutathione lyase | Reduced glutathione + Methylglyoxal -> (R)-S-Lactoylglutathione | cytosol | 4.4.1.5 | gloA | -
Hydroxyacylglutathione hydrolase | H2O + (R)-S-Lactoylglutathione -> Reduced glutathione + H+ + D-Lactate | cytosol | 3.1.2.6 | gloB | -
Methylglyoxal synthase | Dihydroxyacetone phosphate -> Methylglyoxal + Phosphate | cytosol | 4.2.3.3 | mgsA | -

Genes: dkgA, dkgB, yeaE, gpr, ydjG, gloB, hchA, gldA, gloA, mgsA